A KEGG organism pathway
Organism: Streptococcus pyogenes MGAS1882 (serotype M59) (Prokaryotes > Bacteria > Bacilli > Streptococcus)
Projected from a reference pathway through KEGG orthologs, so not all of it need apply to this organism.
Only part of this genome's gene assignments is listed here.

Interactions and regulation (reference wiring, genes placed by orthology)
* Key: -> activation, -| inhibition, => induced expression, =| repressed expression, --- binding, -+- dissociation, ..> indirect effect, -/- lost interaction, ... state change.
* ptsI -> ptsE (phosphorylation)
* ptsE -> scrA; MGAS1882_0500 [bglF]; MGAS1882_1689 [treB]; the complex of lacE + lacA; the complex of celB.1/celB.2 + celA.1/celA.2 + celC.1/celC.2; mtlA/MGAS1882_0982 [mtlA]; the complex of manZ/manN + manY/manM + manX/manL; the complex of agaV + agaD + agaW + agaF; agaF; the complex of sgaT.1/sgaT.2 + sgaA/bglG + sgaB.1/sgaB.2; the complex of manY + MGAS1882_0803 [gfrB]; the complex of MGAS1882_1359 [gatB] + gatC.1 + MGAS1882_1360 [gatA] (phosphorylation)
* The complex of manZ/manN + manY/manM + manX/manL is linked to D-Mannose 6-phosphate (relation type not given)
* The complex of manY + MGAS1882_0803 [gfrB] is linked to Fructoselysine 6-phosphate/Glucoselysine-6-phosphate (relation type not given)
* MGAS1882_0500 [bglF] is linked to Arbutin 6-phosphate/Salicin 6-phosphate (relation type not given)
* scrA is linked to Sucrose 6-phosphate (relation type not given)
* agaF is linked to D-Galactosamine 6-phosphate (relation type not given)
* The complex of agaV + agaD + agaW + agaF is linked to N-Acetyl-D-galactosamine 6-phosphate (relation type not given)
* MGAS1882_1689 [treB] is linked to alpha,alpha'-Trehalose 6-phosphate (relation type not given)
* mtlA/MGAS1882_0982 [mtlA] is linked to D-Mannitol 1-phosphate (relation type not given)
* The complex of lacE + lacA is linked to Lactose 6'-phosphate (relation type not given)
* The complex of MGAS1882_1359 [gatB] + gatC.1 + MGAS1882_1360 [gatA] is linked to D-Galactose 6-phosphate (relation type not given)
* The complex of sgaT.1/sgaT.2 + sgaA/bglG + sgaB.1/sgaB.2 is linked to L-Ascorbate 6-phosphate (relation type not given)
* The complex of celB.1/celB.2 + celA.1/celA.2 + celC.1/celC.2 is linked to N,N'-Diacetylchitobiose 6'-phosphate/6-Phospho-beta-D-glucosyl-(1,4)-D-glucose (relation type not given)
* ptsE -> fruA (phosphorylation)
* D-Mannose is linked to the complex of manZ/manN + manY/manM + manX/manL (relation type not given)
* fruK is linked to beta-D-Fructose 1,6-bisphosphate (relation type not given)
* Fructoselysine/Glucoselysine is linked to the complex of manY + MGAS1882_0803 [gfrB] (relation type not given)
* Sucrose is linked to scrA (relation type not given)
* Arbutin/Salicin is linked to MGAS1882_0500 [bglF] (relation type not given)
* N-Acetyl-D-galactosamine is linked to the complex of agaV + agaD + agaW + agaF (relation type not given)
* D-Galactosamine is linked to agaF (relation type not given)
* alpha,alpha-Trehalose is linked to MGAS1882_1689 [treB] (relation type not given)
* Lactose is linked to the complex of lacE + lacA (relation type not given)
* Mannitol is linked to mtlA/MGAS1882_0982 [mtlA] (relation type not given)
* Ascorbate is linked to the complex of sgaT.1/sgaT.2 + sgaA/bglG + sgaB.1/sgaB.2 (relation type not given)
* D-Galactose is linked to the complex of MGAS1882_1359 [gatB] + gatC.1 + MGAS1882_1360 [gatA] (relation type not given)
* Cellobiose/Chitobiose is linked to the complex of celB.1/celB.2 + celA.1/celA.2 + celC.1/celC.2 (relation type not given)

Genes
* fruK (MGAS1882_0684): 1-phosphofructokinase [K00882; EC 2.7.1.56]
* agaF (MGAS1882_0546): PTS system hyaluronate-oligosaccharide-specific IIA component AgaF [K02744; EC 2.7.1.-]
* agaV (MGAS1882_0544): PTS system hyaluronate-oligosaccharide-specific IIB component AgaV [K02745; EC 2.7.1.-]
* agaW (MGAS1882_0543): PTS system hyaluronate-oligosaccharide-specific IIC component AgaW [K02746]
* agaD (MGAS1882_0542): PTS system hyaluronate-oligosaccharide-specific IID component AgaD [K02747]
* MGAS1882_0500: PTS system beta-glucoside-specific IIB-IIC-IIA components [K02757; EC 2.7.1.-]
* celC.1 (MGAS1882_1015): PTS system sugar cellobiose specific IIA component CelC [K02759; EC 2.7.1.196, 2.7.1.205]
* celC.2 (MGAS1882_1652): PTS system cellobiose-specific IIA component CelC [K02759; EC 2.7.1.196, 2.7.1.205]
* celA.1 (MGAS1882_1016): PTS system cellobiose-specific IIB component CelA [K02760; EC 2.7.1.196, 2.7.1.205]
* celA.2 (MGAS1882_1651): PTS system cellobiose-specific IIB component CelA [K02760; EC 2.7.1.196, 2.7.1.205]
* celB.1 (MGAS1882_1013): PTS system cellobiose specific IIC component CelB [K02761]
* celB.2 (MGAS1882_1650): PTS system cellobiose-specific IIC component CelB [K02761]
* fruA (MGAS1882_0685): PTS system fructose-specific IIA-IIB-IIC component FruA [K02770; EC 2.7.1.202]
* ptsE (MGAS1882_1056): PTS system phosphocarrier protein PtsH [K02784]
* lacA (MGAS1882_1545): PTS system lactose-specific IIA component LacF [K02786; EC 2.7.1.207]
* lacE (MGAS1882_1544): PTS system lactose-specific fused IIBC component LacE [K02788; EC 2.7.1.207]
* manX (MGAS1882_0802): PTS system IIA component ManX [K02793; EC 2.7.1.191]
* manL (MGAS1882_1385): PTS system mannose-specific IIB & IIA component protein ManL [K02794; EC 2.7.1.191]
* manY (MGAS1882_0804): PTS system IIC component ManY [K02795, K19508]
* manM (MGAS1882_1386): PTS system mannose-specific IIC component ManM [K02795]
* manZ (MGAS1882_0805): PTS system mannose/fructose family IID component ManZ [K02796]
* manN (MGAS1882_1387): PTS system mannose-specific IID component manN [K02796]
* mtlA (MGAS1882_0980): PTS system, mannitol-specific IIA component, MtlA [K02798; EC 2.7.1.197]
* MGAS1882_0982: PTS system, mannitol-specific IIB component \/ PTS system, mannitol-specific IIC component [K02800; EC 2.7.1.197]
* scrA (MGAS1882_1446): PTS system sucrose-specific fused IIB\/IIC\/IIA component proetin ScrA [K02810; EC 2.7.1.211]
* MGAS1882_1689: PTS system trehalose-specific IIABC component [K02819; EC 2.7.1.201]
* sgaA (MGAS1882_0186): ascorbate-specific PTS system EIIA protein SgaA [K02821; EC 2.7.1.194]
* bglG (MGAS1882_1572): transcription antiterminator, BglG family, PTS system IIA component [K02821; EC 2.7.1.194]
* sgaB.1 (MGAS1882_0185): ascorbate-specific PTS system EIIB protein SgaB [K02822; EC 2.7.1.194]
* sgaB.2 (MGAS1882_1571): ascorbate PTS system IIB component SgaB [K02822; EC 2.7.1.194]
* sgaT.1 (MGAS1882_0184): ascorbate-specific PTS system EIIC protein SgaT [K03475]
* sgaT.2 (MGAS1882_1570): ascorbate-specific PTS system enzyme IIC component sgaT [K03475]
* ptsI (MGAS1882_1055): phosphoenolpyruvate-protein PTS system phosphotransferase PtsA\/PtsI [K08483; EC 2.7.3.9]
* MGAS1882_0803: PTS system IIB component [K19507; EC 2.7.1.-]
* MGAS1882_1596: PTS system maltose and glucose-specific fused IIABC component [K20108; EC 2.7.1.208]
* MGAS1882_1360: PTS system galactose-specific IIA component [K20112; EC 2.7.1.204]
* MGAS1882_1359: PTS system galactose-specific IIB component [K20113; EC 2.7.1.204]
* gatC.1 (MGAS1882_1358): PTS system galactose-specific IIC component [K20114]

The pathway described above: Phosphotransferase system (PTS) - Streptococcus pyogenes MGAS1882 (serotype M59)
KEGG pathway stx02060
Class: Environmental Information Processing > Membrane transport
